Clostridium_ramosum (ChildrenGutMicrobialGEMs): Terpenoid backbone biosynthesis
Organism: an organism that the file does not name
12 reactions.

1. isopentenyl-diphosphate:NAD(P)+ oxidoreductase, EC 1.17.1.2
   H+ + NADPH + 1-Hydroxy-2-methyl-2-butenyl 4-diphosphate => Isopentenyldiphosphate + H2O + NADP  (cytosol)
   KEGG R05884

2. trans,trans-Farnesyl-diphosphate:isopentenyl-diphosphate, EC 2.5.1.29
   Isopentenyldiphosphate + Farnesyldiphosphate => PPi + Geranylgeranyl diphosphate  (cytosol)
   KEGG R02061

3. di-trans,poly-cis-Decaprenyl-diphosphate:isopentenyl-diphosphate, EC 2.5.1.31
   7 Isopentenyldiphosphate + trans,trans,cis-Geranylgeranyl diphosphate => 7 PPi + Bactoprenyl diphosphate  (cytosol)
   KEGG R06447

4. Geranyl-diphosphate:isopentenyl-diphosphate geranyltrans-transferase, EC 2.5.1.1
   Isopentenyldiphosphate + Geranyldiphosphate => PPi + Farnesyldiphosphate  (cytosol)
   KEGG R02003

5. Dimethylallyl-diphosphate:isopentenyl-diphosphate, EC 2.5.1.1
   Isopentenyldiphosphate + DMAPP => PPi + Geranyldiphosphate  (cytosol)
   KEGG R01658

6. dimethyallyl diphosphate:NADP+ oxidoreductase, EC 1.17.1.2
   H+ + NADPH + 1-Hydroxy-2-methyl-2-butenyl 4-diphosphate => H2O + NADP + DMAPP  (cytosol)
   KEGG R07219

7. 1-Deoxy-D-xylulose-5-phosphate isomeroreductase, EC 1.1.1.267
   NADP + 2-C-methyl-D-erythritol4-phosphate <=> H+ + NADPH + 1-deoxy-D-xylulose5-phosphate  (cytosol)
   KEGG R05688

8. 1-hydroxy-2-methyl-2-(E)-butenyl 4-diphosphate reductase (ipdp), EC 1.17.1.2
   H+ + NADH + 1-Hydroxy-2-methyl-2-butenyl 4-diphosphate => Isopentenyldiphosphate + H2O + NAD  (cytosol)
   KEGG R08209

9. 1-hydroxy-2-methyl-2-(E)-butenyl 4-diphosphate reductase (dmpp), EC 1.17.1.2
   H+ + NADH + 1-Hydroxy-2-methyl-2-butenyl 4-diphosphate => H2O + NAD + DMAPP  (cytosol)
   KEGG R08210

10. CTP: 2-C-Methyl-D-erythritol 4-phosphate cytidylyltransferase, EC 2.7.7.60
   CTP + 2-C-methyl-D-erythritol4-phosphate <=> PPi + 4--cytidine5-diphospho-2-C-methyl-D-erythritol  (cytosol)
   KEGG R05633

11. ATP: 4-(Cytidine 5'-diphospho)-2-C-methyl-D-erythritol, EC 2.7.1.148
   ATP + 4--cytidine5-diphospho-2-C-methyl-D-erythritol <=> ADP + 2-phospho-4--cytidine5-diphospho-2-C-methyl-D-erythritol  (cytosol)
   KEGG R05634

12. 2-Phospho-4-(cytidine 5'-diphospho)-2-C-methyl-D-erythritol, EC 4.6.1.12
   2-phospho-4--cytidine5-diphospho-2-C-methyl-D-erythritol <=> 2-C-methyl-D-erythritol2-4-cyclodiphosphate + CMP  (cytosol)
   KEGG R05637